One subsystem of AGORA 1.03 Dyadobacter beijingensis DSM 21582, a genome-scale metabolic model of Dyadobacter beijingensis DSM 21582: 135 reactions and 62 genes.

1. S-Propane-1,2-diol facilitated transport
   (S)-propane-1,2-diol [extracellular space] <=> (S)-propane-1,2-diol [cytosol]

2. 2-Hydroxyphenylacetate transport in via proton symport reversible
   2-Hydroxyphenylacetate [extracellular space] + proton [extracellular space] <=> 2-Hydroxyphenylacetate [cytosol] + proton [cytosol]

3. L-Dopa transport in via proton symport
   L-dopa [extracellular space] + proton [extracellular space] => L-dopa [cytosol] + proton [cytosol]

4. 3-Methyl-2-oxopentanoate transport via proton symport reversible
   3-methyl-2-oxopentanoate [extracellular space] + proton [extracellular space] <=> 3-methyl-2-oxopentanoate [cytosol] + proton [cytosol]

5. 4-aminobenzoic acid transport via proton symport
   4-Aminobenzoate [extracellular space] + proton [extracellular space] => 4-Aminobenzoate [cytosol] + proton [cytosol]

6. 4-Hydroxybenzoate transport via proton symport
   4-hydroxybenzoate [extracellular space] + proton [extracellular space] <=> 4-hydroxybenzoate [cytosol] + proton [cytosol]
   Genes: unknown gene

7. L-Dopa transport in via proton symport
   5-hydroxy-L-tryptophan [extracellular space] + proton [extracellular space] => 5-hydroxy-L-tryptophan [cytosol] + proton [cytosol]

8. N-Acetyl-D-glucosamine transport via PEP:Pyr PTS
   N-acetyl-D-glucosamine [extracellular space] + Phosphoenolpyruvate [cytosol] => N-acetyl-D-glucosamine 6-phosphate(2-) [cytosol] + pyruvate [cytosol]
   Genes: unknown genes and g.29596.CDS.5614 and unknown gene

9. acetate transporter
   acetate [extracellular space] <=> acetate [cytosol]

10. Adenosine Transport Cnt3
   Adenosine [extracellular space] + proton [extracellular space] <=> Adenosine [cytosol] + proton [cytosol]
   Genes: g.29596.CDS.851

11. Adenosylcobalamin transport via ABC system
   Adenosylcobalamin [extracellular space] + ATP [cytosol] + Water [cytosol] => Adenosylcobalamin [cytosol] + ADP [cytosol] + proton [cytosol] + hydrogenphosphate [cytosol]
   Genes: unknown gene and g.29596.CDS.5544 and g.29596.CDS.5330

12. 2-oxoglutarate reversible transport via symport
   2-Oxoglutarate [extracellular space] + proton [extracellular space] <=> 2-Oxoglutarate [cytosol] + proton [cytosol]
   Genes: g.29596.CDS.657 or g.29596.CDS.1729

13. L-Alanine Reversible Transport via Proton Symport
   L-alanine [extracellular space] + proton [extracellular space] <=> L-alanine [cytosol] + proton [cytosol]

14. Alanine-Sodium symporter
   L-alanine [extracellular space] + Sodium [extracellular space] <=> L-alanine [cytosol] + Sodium [cytosol]
   Genes: g.29596.CDS.3961

15. arbutin transport via PEP:Pyr PTS
   Arbutin [extracellular space] + Phosphoenolpyruvate [cytosol] => Arbutin 6-phosphate [cytosol] + pyruvate [cytosol]
   Genes: unknown genes and g.29596.CDS.5614

16. L-arabinose transport via ABC system, EC 3.6.3.17
   L-arabinose [extracellular space] + ATP [cytosol] + Water [cytosol] => ADP [cytosol] + L-arabinose [cytosol] + proton [cytosol] + hydrogenphosphate [cytosol]

17. L-arganine reversible transport via proton symport
   L-argininium(1+) [extracellular space] + proton [extracellular space] <=> L-argininium(1+) [cytosol] + proton [cytosol]

18. L-asparagine reversible transport via proton symport
   L-asparagine [extracellular space] + proton [extracellular space] <=> L-asparagine [cytosol] + proton [cytosol]

19. L-aspartate reversible transport via proton symport
   L-aspartate(1-) [extracellular space] + proton [extracellular space] <=> L-aspartate(1-) [cytosol] + proton [cytosol]

20. Calcium transport via proton antiport, irreversible
   calcium(2+) [extracellular space] + proton [cytosol] => calcium(2+) [cytosol] + proton [extracellular space]
   Genes: unknown gene

21. Cob(1)alamin transport via ABC system, EC 3.6.3.33
   ATP [cytosol] + Cob(I)alamin [extracellular space] + Water [cytosol] => ADP [cytosol] + Cob(I)alamin [cytosol] + proton [cytosol] + hydrogenphosphate [cytosol]
   Genes: g.29596.CDS.5330 and unknown gene and g.29596.CDS.5544 and g.29596.CDS.5813

22. Cob(II)alamin transport via ABC system
   ATP [cytosol] + Cob(II)alamin [extracellular space] + Water [cytosol] => ADP [cytosol] + Cob(II)alamin [cytosol] + proton [cytosol] + hydrogenphosphate [cytosol]
   Genes: unknown gene and g.29596.CDS.5544 and g.29596.CDS.5330

23. cadmium transport out via ABC system, EC 3.6.3.3, 3.6.3.46
   ATP [cytosol] + Cadmium [cytosol] + Water [cytosol] => ADP [cytosol] + Cadmium [extracellular space] + proton [cytosol] + hydrogenphosphate [cytosol]
   Genes: g.29596.CDS.872 or g.29596.CDS.3924

24. Cellobiose transport via ATP transporter
   ATP [cytosol] + cellobiose [extracellular space] + Water [cytosol] => ADP [cytosol] + cellobiose [cytosol] + proton [cytosol] + hydrogenphosphate [cytosol]

25. Cys-Gly Transport in via Proton Symport
   L-cysteinylglycine [extracellular space] + 2 proton [extracellular space] => L-cysteinylglycine [cytosol] + 2 proton [cytosol]

26. CO2 Transporter via Diffusion
   carbon dioxide [extracellular space] <=> carbon dioxide [cytosol]
   Genes: unknown gene

27. cobalt transport in/out via permease (no H+)
   Co2+ [cytosol] <=> Co2+ [extracellular space]
   Genes: g.29596.CDS.5434 or g.29596.CDS.4730 or g.29596.CDS.2421

28. L-cysteine reversible transport via proton symport
   L-cysteine [extracellular space] + proton [extracellular space] <=> L-cysteine [cytosol] + proton [cytosol]

29. Cytidine Transport in via Proton Symport, Reversible
   Cytidine [extracellular space] + proton [extracellular space] <=> Cytidine [cytosol] + proton [cytosol]
   Genes: g.29596.CDS.851

30. deoxyadenosine transport in via proton symport reversible
   2-deoxyadenosine [extracellular space] + proton [extracellular space] <=> 2-deoxyadenosine [cytosol] + proton [cytosol]
   Genes: g.29596.CDS.851 and unknown gene

31. M-diaminopimelic acid ABC transport
   meso-2,6-Diaminoheptanedioate [extracellular space] + ATP [cytosol] + Water [cytosol] => meso-2,6-Diaminoheptanedioate [cytosol] + ADP [cytosol] + proton [cytosol] + hydrogenphosphate [cytosol]
   Genes: unknown gene

32. deoxycytidine transport in via proton symport reversible
   Deoxycytidine [extracellular space] + proton [extracellular space] <=> Deoxycytidine [cytosol] + proton [cytosol]
   Genes: g.29596.CDS.851

33. deoxyguanosine transport in via proton symport
   Deoxyguanosine [extracellular space] + proton [extracellular space] => Deoxyguanosine [cytosol] + proton [cytosol]
   Genes: g.29596.CDS.851

34. deoxyinosine transport in via proton symport
   Deoxyinosine [extracellular space] + proton [extracellular space] => Deoxyinosine [cytosol] + proton [cytosol]
   Genes: g.29596.CDS.851

35. Dopamine transport out via proton symport
   dopaminium(1+) [cytosol] + proton [cytosol] => dopaminium(1+) [extracellular space] + proton [extracellular space]

36. Deoxyribose transport via ABC system
   ATP [cytosol] + 2-deoxy-D-ribose [extracellular space] + Water [cytosol] => ADP [cytosol] + 2-deoxy-D-ribose [cytosol] + proton [cytosol] + hydrogenphosphate [cytosol]
   Genes: g.29596.CDS.1362 and (g.29596.CDS.989 or g.29596.CDS.1847) and unknown gene and g.29596.CDS.1541

37. deoxyuridine transport in via proton symport
   Deoxyuridine [extracellular space] + proton [extracellular space] => Deoxyuridine [cytosol] + proton [cytosol]
   Genes: g.29596.CDS.851

38. D-Lactate Transport via Proton Symport
   proton [extracellular space] + (R)-lactate [extracellular space] <=> proton [cytosol] + (R)-lactate [cytosol]

39. Ethanolamine transport in via proton symport
   etha [extracellular space] + proton [extracellular space] => Ethanolamine [cytosol] + proton [cytosol]
   Genes: g.29596.CDS.2773

40. iron (II) transport via ABC system
   ATP [cytosol] + Fe2+ [extracellular space] + Water [cytosol] => ADP [cytosol] + Fe2+ [cytosol] + proton [cytosol] + hydrogenphosphate [cytosol]
   Genes: g.29596.CDS.2678

41. Fe2 NAD oxidoreductase
   2 Fe2+ + proton + Nicotinamide adenine dinucleotide <=> 2 Fe3+ + Nicotinamide adenine dinucleotide - reduced  (cytosol)
   Genes: g.29596.CDS.535 or g.29596.CDS.4791

42. iron (III) transport via ABC system, EC 3.6.3.30
   ATP [cytosol] + Fe3+ [extracellular space] + Water [cytosol] => ADP [cytosol] + Fe3+ [cytosol] + proton [cytosol] + hydrogenphosphate [cytosol]
   Genes: unknown gene

43. D-fructose transport via PEP:Pyr PTS
   D-Fructose [extracellular space] + Phosphoenolpyruvate [cytosol] => D-Fructose 1-phosphate [cytosol] + pyruvate [cytosol]
   Genes: unknown genes and g.29596.CDS.5614 and unknown genes

44. L-fucose transport via proton symport (2 per proton)
   2 L-fucose [extracellular space] + proton [extracellular space] <=> 2 L-fucose [cytosol] + proton [cytosol]

45. Galactitol transport via PEP:Pyr PTS
   galactitol [extracellular space] + Phosphoenolpyruvate [cytosol] => Galactitol 1-phosphate [cytosol] + pyruvate [cytosol]
   Genes: unknown genes and g.29596.CDS.5614

46. galacturonate transport in via proton symport
   D-Galacturonate [cytosol] + proton [cytosol] <=> D-Galacturonate [extracellular space] + proton [extracellular space]
   Genes: g.29596.CDS.3569 or g.29596.CDS.3584 or g.29596.CDS.3190 or g.29596.CDS.679

47. D-galactose transport via ABC system, EC 3.6.3.17
   ATP [cytosol] + D-Galactose [extracellular space] + Water [cytosol] => ADP [cytosol] + D-Galactose [cytosol] + proton [cytosol] + hydrogenphosphate [cytosol]

48. D-glucosamine transport via PEP:Pyr PTS
   D-Glucosamine [extracellular space] + Phosphoenolpyruvate [cytosol] => D-Glucosamine 6-phosphate [cytosol] + pyruvate [cytosol]
   Genes: g.29596.CDS.5614 and unknown gene

49. Glycoaldehydye reversible transport
   glycolaldehyde [extracellular space] <=> glycolaldehyde [cytosol]

50. D-gluconate transport via proton symport, reversible
   D-gluconate [extracellular space] + proton [extracellular space] <=> D-gluconate [cytosol] + proton [cytosol]
   Genes: g.29596.CDS.3260

51. glucuronate transport in via proton symport
   D-glucuronate [extracellular space] + proton [extracellular space] <=> D-glucuronate [cytosol] + proton [cytosol]
   Genes: g.29596.CDS.3569 or g.29596.CDS.679 or g.29596.CDS.3584 or g.29596.CDS.3190

52. D-glucose transport via ABC system, EC 3.6.3.17
   ATP [cytosol] + D-glucose [extracellular space] + Water [cytosol] => ADP [cytosol] + D-glucose [cytosol] + proton [cytosol] + hydrogenphosphate [cytosol]

53. D-glucose transport via PEP:Pyr PTS
   D-glucose [extracellular space] + Phosphoenolpyruvate [cytosol] => D-Glucose 6-phosphate [cytosol] + pyruvate [cytosol]
   Genes: unknown genes and g.29596.CDS.5614 and unknown genes

54. L-glutamine reversible transport via proton symport
   L-glutamine [extracellular space] + proton [extracellular space] <=> L-glutamine [cytosol] + proton [cytosol]

55. L-glutamate transport via proton symport, reversible
   L-glutamate(1-) [extracellular space] + proton [extracellular space] <=> L-glutamate(1-) [cytosol] + proton [cytosol]
   Genes: g.29596.CDS.2750

56. Glycine betaine transport via ABC system
   ATP [cytosol] + glycine betaine [extracellular space] + Water [cytosol] => ADP [cytosol] + glycine betaine [cytosol] + proton [cytosol] + hydrogenphosphate [cytosol]
   Genes: g.29596.CDS.3817 or g.29596.CDS.3076

57. Glycerol Transport via Channel
   Glycerol [cytosol] <=> Glycerol [extracellular space]
   Genes: g.29596.CDS.4527

58. glutathione transport
   Reduced glutathione [extracellular space] => Reduced glutathione [cytosol]

59. guanine transport in via proton symport reversible
   Guanine [extracellular space] + proton [extracellular space] <=> Guanine [cytosol] + proton [cytosol]

60. H2O Transport via Diffusion
   Water [extracellular space] <=> Water [cytosol]
   Genes: unknown gene

61. h2s transport (diffusion)
   Hydrogen sulfide [extracellular space] <=> Hydrogen sulfide [cytosol]

62. Heme transport via ABC system, EC 3.6.3.41
   ATP [cytosol] + Water [cytosol] + Protoheme [extracellular space] => ADP [cytosol] + proton [cytosol] + Protoheme [cytosol] + hydrogenphosphate [cytosol]
   Genes: unknown gene

63. Mercury (Hg+2) ABC transporter
   ATP [cytosol] + Water [cytosol] + Hg2+ [cytosol] => ADP [cytosol] + proton [cytosol] + Hg2+ [extracellular space] + hydrogenphosphate [cytosol]
   Genes: g.29596.CDS.3924 or g.29596.CDS.872

64. Histamine transport out via proton symport
   proton [cytosol] + histamium [cytosol] => proton [extracellular space] + histamium [extracellular space]

65. H+/K+ Gastric/Non-Gastric P-ATPase And ABC ATPase, EC 3.6.3.10, 3.6.3.12
   ATP [cytosol] + Water [cytosol] + potassium [extracellular space] => ADP [cytosol] + proton [extracellular space] + potassium [cytosol] + hydrogenphosphate [cytosol]
   Genes: g.29596.CDS.1064 or g.29596.CDS.1173 or g.29596.CDS.1418

66. potassium transport via uniport reversible (facilitated diffusion)
   potassium [extracellular space] <=> potassium [cytosol]
   Genes: g.29596.CDS.5359 or g.29596.CDS.5643 or g.29596.CDS.1246 or g.29596.CDS.3913 or g.29596.CDS.460

67. Zinc transport out via antiport
   proton [extracellular space] + potassium [extracellular space] + Zinc [cytosol] <=> proton [cytosol] + potassium [cytosol] + Zinc [extracellular space]
   Genes: unknown gene

68. Hypoxanthine transport irreversible
   Hypoxanthine [extracellular space] => Hypoxanthine [cytosol]
   Genes: g.29596.CDS.5936

69. Indole-3-pyruvate decarboxylase, EC 4.1.1.43, 4.1.1.74
   proton + Indolepyruvate <=> carbon dioxide + indol-3-ylacetaldehyde  (cytosol)
   Genes: g.29596.CDS.3245

70. Inosine Transport in via Proton Symport, Reversible
   proton [extracellular space] + Inosine [extracellular space] <=> proton [cytosol] + Inosine [cytosol]
   Genes: g.29596.CDS.851

71. Inulin import through ABC transport system
   ATP [cytosol] + Water [cytosol] + Chicory inulin, 30 monosaccharide units (29 fru, 1 glc) on average [extracellular space] => ADP [cytosol] + proton [cytosol] + Chicory inulin, 30 monosaccharide units (29 fru, 1 glc) on average [cytosol] + hydrogenphosphate [cytosol]

72. lactose transport via ABC system (import)
   ATP [cytosol] + Water [cytosol] + Lactose [extracellular space] => ADP [cytosol] + proton [cytosol] + Lactose [cytosol] + hydrogenphosphate [cytosol]

73. L-lysine reversible transport via proton symport
   proton [extracellular space] + L-lysinium(1+) [extracellular space] <=> proton [cytosol] + L-lysinium(1+) [cytosol]

74. maltose transport via PEP:Pyr PTS
   Maltose [extracellular space] + Phosphoenolpyruvate [cytosol] => Maltose 6-phosphate [cytosol] + pyruvate [cytosol]
   Genes: unknown gene and g.29596.CDS.5614 and unknown genes

75. mannose transport via ABC transporter
   ATP [cytosol] + Water [cytosol] + D-Mannose [extracellular space] => ADP [cytosol] + proton [cytosol] + D-Mannose [cytosol] + hydrogenphosphate [cytosol]

76. D-mannose transport via PEP:Pyr PTS
   D-Mannose [extracellular space] + Phosphoenolpyruvate [cytosol] => D-Mannose 6-phosphate [cytosol] + pyruvate [cytosol]
   Genes: g.29596.CDS.5331 or (g.29596.CDS.5011 and unknown genes and g.29596.CDS.5614 and g.29596.CDS.5696)

77. melibiose transport via ABC system (import)
   ATP [cytosol] + Water [cytosol] + Melibiose [extracellular space] => ADP [cytosol] + proton [cytosol] + Melibiose [cytosol] + hydrogenphosphate [cytosol]

78. D-methionine transport via ABC system
   ATP [cytosol] + Water [cytosol] + D-Methionine [extracellular space] => ADP [cytosol] + proton [cytosol] + D-Methionine [cytosol] + hydrogenphosphate [cytosol]
   Genes: g.29596.CDS.3192 and g.29596.CDS.3952 and unknown gene

79. L-methionine S-oxide transport via ABC system
   ATP [cytosol] + Water [cytosol] + L-Methionine Sulfoxide [extracellular space] => ADP [cytosol] + proton [cytosol] + L-Methionine Sulfoxide [cytosol] + hydrogenphosphate [cytosol]
   Genes: unknown gene and g.29596.CDS.3952 and g.29596.CDS.3192

80. L-methionine-S-oxide reductase, reversible
   L-Methionine Sulfoxide + Reduced thioredoxin <=> Water + L-methionine + Oxidized thioredoxin  (cytosol)
   Genes: g.29596.CDS.4222

81. L-methionine reversible transport via proton symport
   proton [extracellular space] + L-methionine [extracellular space] <=> proton [cytosol] + L-methionine [cytosol]

82. L-methionine R-oxide transport via ABC system
   ATP [cytosol] + Water [cytosol] + L-methionine-R-sulfoxide [extracellular space] => ADP [cytosol] + proton [cytosol] + L-methionine-R-sulfoxide [cytosol] + hydrogenphosphate [cytosol]
   Genes: g.29596.CDS.3952 and g.29596.CDS.3192 and unknown gene

83. L-methionine transport via ABC system
   ATP [cytosol] + Water [cytosol] + L-methionine [extracellular space] => ADP [cytosol] + proton [cytosol] + L-methionine [cytosol] + hydrogenphosphate [cytosol]
   Genes: unknown gene and g.29596.CDS.3192 and g.29596.CDS.3952

84. mannitol transport via PEP:Pyr PTS
   D-Mannitol [extracellular space] + Phosphoenolpyruvate [cytosol] => D-Mannitol 1-phosphate [cytosol] + pyruvate [cytosol]
   Genes: g.29596.CDS.5614 and unknown genes

85. manganese transport in via proton symport
   proton [extracellular space] + Mn2+ [extracellular space] => proton [cytosol] + Mn2+ [cytosol]
   Genes: g.29596.CDS.2102

86. Nicotinic acid transport by proton symport reversible
   proton [cytosol] + Nicotinate [cytosol] <=> proton [extracellular space] + Nicotinate [extracellular space]

87. Sodium Proton Antiporter (H:Na Is 1:1)
   proton [extracellular space] + Sodium [cytosol] <=> proton [cytosol] + Sodium [extracellular space]
   Genes: (g.29596.CDS.3300 or g.29596.CDS.3503 or g.29596.CDS.112) or (g.29596.CDS.3669 or g.29596.CDS.2699 or g.29596.CDS.4237 or g.29596.CDS.256) or ((g.29596.CDS.3669 or g.29596.CDS.2699 or g.29596.CDS.4237 or g.29596.CDS.256) and unknown gene)

88. Transport of Ammonium ion
   Ammonium [extracellular space] <=> Ammonium [cytosol]
   Genes: g.29596.CDS.3124

89. NMN permease
   NMN [extracellular space] => NMN [cytosol]
   Genes: g.29596.CDS.4680

90. nitrate transport in via proton symport
   proton [extracellular space] + Nitrate [extracellular space] => proton [cytosol] + Nitrate [cytosol]
   Genes: g.29596.CDS.1958

91. O2 Transport (Diffusion)
   O2 [extracellular space] <=> O2 [cytosol]
   Genes: unknown gene

92. Lead (Pb+2) ABC transporter
   ATP [cytosol] + Water [cytosol] + Lead [cytosol] => ADP [cytosol] + proton [cytosol] + Lead [extracellular space] + hydrogenphosphate [cytosol]
   Genes: g.29596.CDS.3924 or g.29596.CDS.872

93. L-phenylalanine reversible transport via proton symport
   proton [extracellular space] + L-phenylalanine [extracellular space] <=> proton [cytosol] + L-phenylalanine [cytosol]
   Genes: unknown gene

94. phosphate transport via ABC system, EC 3.6.3.27
   ATP [cytosol] + Water [cytosol] + hydrogenphosphate [extracellular space] => ADP [cytosol] + proton [cytosol] + 2 hydrogenphosphate [cytosol]

95. Transport of Orthophosphate
   proton [extracellular space] + hydrogenphosphate [extracellular space] <=> proton [cytosol] + hydrogenphosphate [cytosol]
   Genes: g.29596.CDS.2073

96. Pantothenate sodium symporter
   Sodium [extracellular space] + (R)-Pantothenate [extracellular space] => Sodium [cytosol] + (R)-Pantothenate [cytosol]
   Genes: g.29596.CDS.805

97. propionate transporter, irreversible
   propionate [cytosol] => propionate [extracellular space]

98. Diphosphate export via proton symport
   proton [cytosol] + Diphosphate [cytosol] => proton [extracellular space] + Diphosphate [extracellular space]
   Genes: g.29596.CDS.2073

99. L-proline transport via ABC system
   ATP [cytosol] + Water [cytosol] + L-proline [extracellular space] => ADP [cytosol] + proton [cytosol] + hydrogenphosphate [cytosol] + L-proline [cytosol]
   Genes: g.29596.CDS.3817 or g.29596.CDS.3076

100. L-Proline Reversible Transport via Proton Symport
   proton [extracellular space] + L-proline [extracellular space] <=> proton [cytosol] + L-proline [cytosol]

101. Pyridoxamine transport via ECF transporter
   ATP [cytosol] + Water [cytosol] + Pyridoxamine [extracellular space] => ADP [cytosol] + proton [cytosol] + hydrogenphosphate [cytosol] + Pyridoxamine [cytosol]

102. Pyridoxine transport via ECF transporter
   ATP [cytosol] + Water [cytosol] + Pyridoxine [extracellular space] => ADP [cytosol] + proton [cytosol] + hydrogenphosphate [cytosol] + Pyridoxine [cytosol]

103. Pyridoxal transport via ECF transporter
   ATP [cytosol] + Water [cytosol] + Pyridoxal [extracellular space] => ADP [cytosol] + proton [cytosol] + hydrogenphosphate [cytosol] + Pyridoxal [cytosol]

104. raffinose transport via ABC system (import)
   ATP [cytosol] + Water [cytosol] + Raffinose [extracellular space] => ADP [cytosol] + proton [cytosol] + hydrogenphosphate [cytosol] + Raffinose [cytosol]

105. L-rhamnose transport via proton symport
   proton [extracellular space] + L-Rhamnose [extracellular space] <=> proton [cytosol] + L-Rhamnose [cytosol]
   Genes: g.29596.CDS.2321

106. salicin transport via PEP:Pyr PTS
   Phosphoenolpyruvate [cytosol] + Salicin [extracellular space] => pyruvate [cytosol] + Salicin 6-phosphate [cytosol]
   Genes: unknown genes and g.29596.CDS.5614 and unknown genes

107. D sorbitol transport via PEPPyr PTS
   Phosphoenolpyruvate [cytosol] + D-glucitol [extracellular space] => pyruvate [cytosol] + D-Sorbitol 6-phosphate [cytosol]
   Genes: g.29596.CDS.5614 and unknown genes

108. L-serine reversible transport via proton symport
   proton [extracellular space] + L-serine [extracellular space] <=> proton [cytosol] + L-serine [cytosol]

109. sulfite transport via permease
   Sulfite [extracellular space] <=> Sulfite [cytosol]

110. sulfate transport in via proton symport
   proton [extracellular space] + sulfate [extracellular space] <=> proton [cytosol] + sulfate [cytosol]
   Genes: g.29596.CDS.665

111. spermidine transport via ABC system, EC 3.6.3.31
   ATP [cytosol] + Water [cytosol] + Spermidine [extracellular space] => ADP [cytosol] + proton [cytosol] + hydrogenphosphate [cytosol] + Spermidine [cytosol]
   Genes: unknown gene

112. Dopamine transport out via proton symport
   proton [cytosol] + serotonin(1+) [cytosol] => proton [extracellular space] + serotonin(1+) [extracellular space]

113. succinate transport via proton symport
   proton [extracellular space] + Succinate [extracellular space] <=> proton [cytosol] + Succinate [cytosol]

114. sucrose transport via PEP:Pyr PTS
   Phosphoenolpyruvate [cytosol] + Sucrose [extracellular space] => pyruvate [cytosol] + Sucrose 6-phosphate [cytosol]
   Genes: g.29596.CDS.5614 and unknown genes

115. Thymidine Transport in via Proton Symport Reversible
   proton [extracellular space] + Thymidine [extracellular space] <=> proton [cytosol] + Thymidine [cytosol]
   Genes: g.29596.CDS.851

116. thiamine transport via ABC system
   ATP [cytosol] + Water [cytosol] + Thiamin [extracellular space] => ADP [cytosol] + proton [cytosol] + hydrogenphosphate [cytosol] + Thiamin [cytosol]

117. L-threonine reversible transport via proton symport
   proton [extracellular space] + L-threonine [extracellular space] <=> proton [cytosol] + L-threonine [cytosol]

118. trehalose transport via PEP:Pyr PTS, EC 2.7.1.69
   Phosphoenolpyruvate [cytosol] + Trehalose [extracellular space] => pyruvate [cytosol] + alpha,alpha-Trehalose 6-phosphate [cytosol]
   Genes: unknown genes and g.29596.CDS.5614

119. Tryptamine transport out via proton symport
   proton [cytosol] + tryptaminium [cytosol] => proton [extracellular space] + tryptaminium [extracellular space]

120. Tyramine transport in via proton symport reversible
   proton [extracellular space] + tyraminium [extracellular space] <=> proton [cytosol] + tyraminium [cytosol]

121. L-tyrosine reversible transport via proton symport
   proton [extracellular space] + L-tyrosine [extracellular space] <=> proton [cytosol] + L-tyrosine [cytosol]

122. Uridine Transport in via Proton Symport Reversible
   proton [extracellular space] + Uridine [extracellular space] <=> proton [cytosol] + Uridine [cytosol]
   Genes: g.29596.CDS.851

123. L-valine reversible transport via proton symport
   proton [extracellular space] + L-valine [extracellular space] <=> proton [cytosol] + L-valine [cytosol]

124. D-xylose transport via ABC system
   ATP [cytosol] + Water [cytosol] + aldehydo-D-xylose [extracellular space] => ADP [cytosol] + proton [cytosol] + hydrogenphosphate [cytosol] + aldehydo-D-xylose [cytosol]

125. Active Transport
   Citrate [extracellular space] + proton [extracellular space] <=> Citrate [cytosol] + proton [cytosol]

126. Major Facilitator (Mfs) Tcdb:2.A.18.6.3
   L-glutamate(1-) [extracellular space] + Sodium [extracellular space] => L-glutamate(1-) [cytosol] + Sodium [cytosol]
   Genes: g.29596.CDS.2750

127. Major Facilitator(MFS) TCDB:2.A.1.14.6
   Chloride [extracellular space] <=> Chloride [cytosol]
   Genes: unknown gene

128. Copper transport via ABC system, EC 3.6.3.4
   ATP [cytosol] + Cu2+ [extracellular space] + Water [cytosol] => ADP [cytosol] + Cu2+ [cytosol] + proton [cytosol] + hydrogenphosphate [cytosol]
   Genes: g.29596.CDS.3924 or g.29596.CDS.5908 or g.29596.CDS.872

129. Copper export via ATPase, EC 3.6.3, 3.6.3.4
   ATP [cytosol] + Cu2+ [cytosol] + Water [cytosol] => ADP [cytosol] + Cu2+ [extracellular space] + proton [cytosol] + hydrogenphosphate [cytosol]
   Genes: g.29596.CDS.5908 or g.29596.CDS.3924 or g.29596.CDS.872

130. magnesium transport via ABC system, EC 3.6.3.2
   ATP [cytosol] + Water [cytosol] + magnesium [extracellular space] => ADP [cytosol] + proton [cytosol] + magnesium [cytosol] + hydrogenphosphate [cytosol]
   Genes: unknown gene

131. magnesium transport in/out via permease (no H+)
   magnesium [cytosol] <=> magnesium [extracellular space]
   Genes: g.29596.CDS.2421 or g.29596.CDS.5434 or g.29596.CDS.4730

132. nitrite transport in via proton symport, reversible
   proton [extracellular space] + Nitrite [extracellular space] <=> proton [cytosol] + Nitrite [cytosol]
   Genes: g.29596.CDS.1958

133. nitrate transport in via nitrite antiport
   Nitrite [cytosol] + Nitrate [extracellular space] => Nitrite [extracellular space] + Nitrate [cytosol]

134. D-ribose transport out via ABC system
   ATP [cytosol] + Water [cytosol] + D-ribose [cytosol] => ADP [cytosol] + proton [cytosol] + hydrogenphosphate [cytosol] + D-ribose [extracellular space]
   Genes: g.29596.CDS.1541 and unknown gene and (g.29596.CDS.989 or g.29596.CDS.1847) and g.29596.CDS.1362

135. D-ribose transport via ABC system, EC 3.6.3.17
   ATP [cytosol] + Water [cytosol] + D-ribose [extracellular space] => ADP [cytosol] + proton [cytosol] + hydrogenphosphate [cytosol] + D-ribose [cytosol]
   Genes: g.29596.CDS.1541 and g.29596.CDS.1362 and (g.29596.CDS.1847 or g.29596.CDS.989) and unknown gene

Genes: g.29596.CDS.5614, g.29596.CDS.851, g.29596.CDS.5544, g.29596.CDS.5330, g.29596.CDS.657, g.29596.CDS.1729, g.29596.CDS.3961, g.29596.CDS.5813, g.29596.CDS.872, g.29596.CDS.3924, g.29596.CDS.5434, g.29596.CDS.4730, g.29596.CDS.2421, g.29596.CDS.5908, g.29596.CDS.1362, g.29596.CDS.989, g.29596.CDS.1847, g.29596.CDS.1541, g.29596.CDS.2773, g.29596.CDS.535, g.29596.CDS.4791, g.29596.CDS.2678, g.29596.CDS.3569, g.29596.CDS.3584, g.29596.CDS.3190, g.29596.CDS.679, g.29596.CDS.3260, g.29596.CDS.2750, g.29596.CDS.3817, g.29596.CDS.3076, g.29596.CDS.4527, g.29596.CDS.1064, g.29596.CDS.1173, g.29596.CDS.1418, g.29596.CDS.5936, g.29596.CDS.3245, g.29596.CDS.5359, g.29596.CDS.5643, g.29596.CDS.1246, g.29596.CDS.3913, g.29596.CDS.460, g.29596.CDS.5331, g.29596.CDS.5011, g.29596.CDS.5696, g.29596.CDS.3192, g.29596.CDS.3952, g.29596.CDS.4222, g.29596.CDS.2102, g.29596.CDS.3300, g.29596.CDS.3503, g.29596.CDS.112, g.29596.CDS.3669, g.29596.CDS.2699, g.29596.CDS.4237, g.29596.CDS.256, g.29596.CDS.3124, g.29596.CDS.4680, g.29596.CDS.1958, g.29596.CDS.2073, g.29596.CDS.805, g.29596.CDS.2321, g.29596.CDS.665

Subsystem: Transport, extracellular